blankName (saracardoso/Metabolic_Models): Fatty acid elongation (odd-chain)
Organism: Homo sapiens
12 reactions and 15 genes.

- H+ + heptadecanoyl-CoA + malonyl-CoA => 3-oxononadecanoyl-CoA + CO2 + CoA in the cytosol. MAR02259 (EC 2.3.1.199), encoded by ELOVL5 or ELOVL1 or ELOVL4 or ELOVL3 or ELOVL7 or ELOVL6 or ELOVL2. PMID 10479480.
- 3-oxononadecanoyl-CoA + H+ + NADPH => 3-hydroxynonadecanoyl-CoA + NADP+ in the cytosol. MAR02260 (EC 1.1.1.330), encoded by HSD17B12. PMID 10479480.
- 3-hydroxynonadecanoyl-CoA => (2E)-nonadecenoyl-CoA + H2O in the cytosol. MAR02261 (EC 4.2.1.134), encoded by HACD3 or HIGD2A or HACD1 or HACD4 or HACD2. PMID 10479480.
- (2E)-nonadecenoyl-CoA + H+ + NADPH => NADP+ + nonadecanoyl-CoA in the cytosol. MAR02262 (EC 1.3.1.93), encoded by TECR or TECRL. PMID 10479480.
- H+ + malonyl-CoA + nonadecanoyl-CoA => 3-oxoheneicosanoyl-CoA + CO2 + CoA in the cytosol. MAR02263 (EC 2.3.1.199), encoded by ELOVL5 or ELOVL1 or ELOVL4 or ELOVL3 or ELOVL7 or ELOVL6 or ELOVL2. PMID 10479480.
- 3-oxoheneicosanoyl-CoA + H+ + NADPH => 3-hydroxyheneicosanoyl-CoA + NADP+ in the cytosol. MAR02264 (EC 1.1.1.330), encoded by HSD17B12. PMID 10479480.
- 3-hydroxyheneicosanoyl-CoA => (2E)-heneicosenoyl-CoA + H2O in the cytosol. MAR02265 (EC 4.2.1.134), encoded by HACD3 or HIGD2A or HACD1 or HACD4 or HACD2. PMID 10479480.
- (2E)-heneicosenoyl-CoA + H+ + NADPH => heneicosanoyl-CoA + NADP+ in the cytosol. MAR02266 (EC 1.3.1.93), encoded by TECR or TECRL. PMID 10479480.
- H+ + heneicosanoyl-CoA + malonyl-CoA => 3-oxotricosanoyl-CoA + CO2 + CoA in the cytosol. MAR02267 (EC 2.3.1.199), encoded by ELOVL5 or ELOVL1 or ELOVL4 or ELOVL3 or ELOVL7 or ELOVL6 or ELOVL2. PMID 10479480.
- 3-oxotricosanoyl-CoA + H+ + NADPH => 3-hydroxytricosanoyl-CoA + NADP+ in the cytosol. MAR02268 (EC 1.1.1.330), encoded by HSD17B12. PMID 10479480.
- 3-hydroxytricosanoyl-CoA => (2E)-tricosenoyl-CoA + H2O in the cytosol. MAR02269 (EC 4.2.1.134), encoded by HACD3 or HIGD2A or HACD1 or HACD4 or HACD2. PMID 10479480.
- (2E)-tricosenoyl-CoA + H+ + NADPH => NADP+ + tricosanoyl-CoA in the cytosol. MAR02270 (EC 1.3.1.93), encoded by TECR. PMID 10479480.